One subsystem of AGORA2 Escherichia coli KTE223, a genome-scale metabolic model of Escherichia coli KTE223, version 2.01: 15 reactions and 25 genes.

- 6-Phospho-D-galactose ⇌ D-Tagatose 6-phosphate in the cytosol. galactose-6-phosphate isomerase (EC 5.3.1.26), encoded by WP_000151731.1 or A17K_RS20410.
- Galactitol 1-phosphate + NAD+ ⇌ H+ + NADH + D-Tagatose 6-phosphate in the cytosol. Galactitol-1-phosphate dehydrogenase (EC 1.1.1.251), encoded by (WP_000844230.1 or A17K_RS09940) or (A17K_RS09940 or WP_000844230.1).
- D-Galactonate → 2-Dehydro-3-deoxy-D-galactonate + H2O in the cytosol. galactonate dehydratase (EC 4.2.1.6), encoded by A17K_RS01625 or A17K_RS01625.
- 2-Dehydro-3-deoxy-D-galactonate + ATP → 2-Dehydro-3-deoxy-D-galactonate 6-phosphate + ADP + H+ in the cytosol. 2-dehydro-3-deoxygalactonokinase (EC 2.7.1.58), encoded by A17K_RS01615 or A17K_RS00850.
- 2-Dehydro-3-deoxy-D-galactonate 6-phosphate ⇌ Glyceraldehyde 3-phosphate + Pyruvate in the cytosol. 2-dehydro-3-deoxy-6-phosphogalactonate aldolase (EC 4.1.2.21), encoded by (A17K_RS00855 or A17K_RS01620) or A17K_RS04820.
- D-Tagatose 1,6-biphosphate ⇌ Dihydroxyacetone phosphate + Glyceraldehyde 3-phosphate in the cytosol. Tagatose-bisphosphate aldolase (EC 4.1.2.40), encoded by A17K_RS04460.
- Galactitol 1-phosphate + NAD+ ⇌ L-Tagatose 6-phosphate + NADH in the cytosol. galactitol-1-phosphate:NAD+ oxidoreductase, encoded by A17K_RS09940 or WP_000844230.1.
- 3-Ketolactose + H2O ⇌ 3-Keto-beta-D-galactose + beta D-glucose in the cytosol. 3-Ketolactose galactohydrolase, encoded by WP_000177874.1 or A17K_RS18850.
- H2O + Lactose → D-Galactose + D-glucose in the cytosol. b-galactosidase (EC 3.2.1.23), encoded by (WP_000177874.1 or A17K_RS18850) or (WP_000177874.1 or A17K_RS18850).
- ATP + D-Galactose → ADP + D-galactopyranose 1-phosphate + H+ in the cytosol. Galactokinase (EC 2.7.1.6), encoded by A17K_RS17195 or WP_000053414.1.
- D-galactopyranose 1-phosphate + H+ + UTP ⇌ Diphosphate + UDP-D-galactose(2-) in the cytosol. Galactose-1-Phosphate Uridylyltransferase (EC 2.7.7.10, 2.7.7.64), encoded by A17K_RS17190 or WP_000191503.1.
- UDPglucose ⇌ UDP-D-galactose(2-) in the cytosol. UDPglucose 4-Epimerase (EC 5.1.3.2), encoded by A17K_RS17185 or A17K_RS10200 or WP_001265443.1.
- D-galactopyranose 1-phosphate + UDPglucose ⇌ D-Glucose 1-phosphate + UDP-D-galactose(2-) in the cytosol. UDPglucose-Hexose-1-Phosphate Uridylyltransferase (EC 2.7.7.12), no gene assigned.
- D-Glucose 1-phosphate + H+ + UTP ⇌ Diphosphate + UDPglucose in the cytosol. UTP-Glucose-1-Phosphate Uridylyltransferase (EC 2.7.7.9), encoded by WP_000718995.1 or A17K_RS10170 or WP_000183060.1 or A17K_RS14215.
- 1,4-Lactone + H2O ⇌ 4-Hydroxyacid + H+ in the cytosol. 1,4-Lactone hydroxyacylhydrolase, encoded by WP_000635528.1.

Genes: A17K_RS01615, A17K_RS00850, A17K_RS00855, A17K_RS01620, A17K_RS04820, WP_000151731.1, A17K_RS20410, A17K_RS01625, A17K_RS17195, WP_000053414.1, A17K_RS17190, WP_000191503.1, WP_000718995.1, A17K_RS10170, WP_000183060.1, A17K_RS14215, WP_000844230.1, A17K_RS09940, WP_000177874.1, A17K_RS18850, WP_000635528.1, A17K_RS04460, A17K_RS17185, A17K_RS10200, WP_001265443.1

Subsystem: Galactose metabolism